Xenobiotics metabolism in Salmonella enterica subsp enterica serovar Agona str 14 E 05
Subsystem of AGORA2 Salmonella enterica subsp enterica serovar Agona str 14 E 05, a genome-scale metabolic model of Salmonella enterica subsp enterica serovar Agona str 14 E 05, version 2.01. It holds 45 reactions and 41 genes.

1. alcophosphamide:NAD+ oxidoreductase (APOR)
   Aldophosphamide + H+ + NADH <=> Alcophosphamide + NAD+  (cytosol)
   Genes: SA14_RS18850 or SA14_RS26600 or WP_000864936.1 or SA14_RS19770 or WP_000152567.1

2. 2-carboxybenzaldehyde dehydrogenase (CBZALDDH)
   H2O + NAD+ + o-Formylbenzoic acid <=> 2 H+ + NADH + Phthalate  (cytosol)
   Genes: WP_000799940.1 or WP_001289141.1 or SA14_RS13575

3. 2-Hydroxy-6-oxo-6-(2-carboxyphenyl)-hexa-2,4-dienoate hydrolase (HOHDNTH)
   2-Hydroxy-6-oxo-6-(2-carboxyphenyl)-hexa-2,4-dienoate + H2O <=> H+ + 2-Oxopent-4-enoate + Phthalate  (cytosol)
   Genes: WP_001098923.1 or SA14_RS24105

4. 2-Hydroxy-6-oxo-(2-aminophenyl)-hexa-2,4-dienoate benzoylhydrolase (HOAPHDBH)
   2-Hydroxy-6-oxo-(2-aminophenyl)-hexa-2,4-dienoate + H2O <=> anthranilate + H+ + 2-Oxopent-4-enoate  (cytosol)
   Genes: WP_001098923.1 or SA14_RS24105

5. 2-Hydroxy-6-oxo-octa-2,4-dienoate acylhydrolase (HOODAH)
   2-Hydroxy-6-oxo-octa-2,4-dienoate + H2O <=> H+ + 2-Oxopent-4-enoate + Propionate  (cytosol)
   Genes: SA14_RS24105 or WP_001098923.1

6. Cyclohexylamine:oxygen oxidoreductase (deaminating) (CHAOR)
   Cyclohexylamine + H2O + O2 => Cyclohexanone + Hydrogen peroxide + Ammonium  (cytosol)
   Genes: WP_000989185.1 or SA14_RS17635

7. cyclohexane-1,2-dione acylhydrolase (decyclizing) (CHDAH)
   6-Oxohexanoate + H+ <=> Cyclohexan-1,2-dione + H2O  (cytosol)
   Genes: SA14_RS23330

8. Cyanohydrin benzaldehyde-lyase (CHNZALDL)
   Cyanohydrin <=> hydrogen cyanide + Ketone  (cytosol)
   Genes: WP_001186148.1

9. cis-2-Chloro-4-carboxymethylenebut-2-en-1,4-olide cis-trans-isomerase (CLCMBCT)
   cis-2-Chlorodienelactone <=> trans-2-Chlorodienelactone  (cytosol)
   Genes: SA14_RS23335

10. cis-3-Chloro-2-propene-1-ol:NAD+ oxidoreductase (CLPOR)
   cis-3-Chloro-2-propene-1-ol + NAD+ <=> cis-3-Chloroallyl aldehyde + H+ + NADH  (cytosol)
   Genes: WP_000864936.1 or SA14_RS19770 or WP_000152567.1 or SA14_RS26600 or SA14_RS18850

11. Cephalosporin-C acetylhdrolase (CSPRNAH)
   Cephalosporin C + H2O <=> Acetate + Deacetylcephalosporin C + H+  (cytosol)
   Genes: WP_000213959.1

12. 2,2-Dialkylglycine carboxylyase(amino-transferring) (DAGCL)
   2,2-Dialkylglycine + 2 H+ + Pyruvate <=> L-alanine + CO2 + Dialkyl ketone  (cytosol)
   Genes: WP_000780210.1

13. Malonyl-CoA:3,4-dichloroaniline N-malonyltransferase (DCAMT)
   3,4-Dichloroaniline + Malonyl-CoA <=> N-(3,4-Dichlorophenyl)-malonamate + CoA  (cytosol)
   Genes: WP_000200329.1 or SA14_RS19690

14. Dichloromethane chloride-lyase (chloride-hydrolysing) (DCMTHCL)
   Dichloromethane + H2O <=> 2 Hydrochloric Acid + formaldehyde  (cytosol)
   Genes: SA14_RS25740 or SA14_RS13805 or WP_000281716.1

15. formaldehyde:NAD+ oxidoreductase (mycothiol-formylating) (FALDOR)
   formaldehyde + Mycothiol + NAD+ <=> H+ + NADH + S-Formylmycothiol  (cytosol)
   Genes: SA14_RS13575 or WP_001289141.1 or WP_000799940.1

16. 5,6-dihydro-5-fluorouracil amidohydrolase (DHFUAH)
   5,6-Dihydro-5-fluorouracil + H2O <=> alpha-Fluoro-beta-ureidopropionic acid + H+  (cytosol)
   Genes: SA14_RS17090

17. 5-deoxy-5-fluorocytidine aminohydrolase (DOFCAH)
   5-Deoxy-5-fluorocytidine + H2O + H+ <=> 5-Deoxy-5-fluorouridine + Ammonium  (cytosol)
   Genes: SA14_RS20175

18. N-Formimino-L-aspartate iminohydrolase (FASPIH)
   H2O + N-Formimino-L-aspartate <=> N-Formyl-L-aspartate + Ammonium  (cytosol)
   Genes: SA14_RS20250

19. ATP:5-fluorodeoxyuridine 5-phosphotransferase (FDOUPT)
   5-Fluorodeoxyuridine + ATP <=> 5-Fluorodeoxyuridine monophosphate + ADP  (cytosol)
   Genes: WP_001173663.1

20. fluoroacetaldehyde:L-threonine aldehydetransferase (FLAALDAT)
   Fluoroacetaldehyde + L-threonine <=> 4-Fluoro-L-threonine + Acetaldehyde  (cytosol)
   Genes: WP_000588965.1

21. ATP:5-fluorouridine 5-phosphotransferase (FUDNPT)
   5-Fluorouridine + ATP <=> 5-Fluorouridine monophosphate + ADP  (cytosol)
   Genes: SA14_RS09600 or WP_000806795.1

22. 5-fluorouridine monophosphate:diphosphate phospho-alpha-D-ribosyl-transferase (FUMNPRT)
   5-Fluorouracil + H+ + 5-Phospho-alpha-D-ribose 1-diphosphate <=> 5-Fluorouridine monophosphate + Diphosphate  (cytosol)
   Genes: SA14_RS07605 or WP_000334205.1

23. ATP:guanidinoethyyl-methyl-phosphate phosphotransferase (GEMPPT)
   ATP + Guanidinoethyl methyl phosphate <=> ADP + H+ + N-Phosphoguanidinoethyl methyl phosphate  (cytosol)
   Genes: WP_000529555.1 or SA14_RS17215

24. Trichloroethanol:NAD+ Oxidoreductase (HMR_7038), EC 1.1.1.1
   Chloral Hydrate + H+ + NADH => Trichloroethanol + H2O + NAD+  (cytosol)
   Genes: SA14_RS26600 or WP_000864936.1 or SA14_RS19770 or WP_000152567.1 or SA14_RS18850

25. 4-Hydroxymethylsalicylaldehyde: NAD+ Oxidoreductase (HMSALDOR)
   2-Hydroxy-4-hydroxymethyl-benzaldehyde + H2O + NAD+ <=> 4-Hydroxymethylsalicylate + 2 H+ + NADH  (cytosol)
   Genes: WP_000799940.1 or SA14_RS13575 or WP_001289141.1

26. 1-Hydroxy-2-naphthaldehyde: NAD+ Oxidoreductase (HNALDOR)
   1-Hydroxy-2-naphthaldehyde + H2O + NAD+ <=> 1-Hydroxy-2-naphthoate + 2 H+ + NADH  (cytosol)
   Genes: SA14_RS13575 or WP_001289141.1 or WP_000799940.1

27. 2-hydroxy-6-oxocyclohexane-1-carbonyl-CoA hydrolase (decyclizing) (HOCHCCOAH)
   6-Oxo-2-hydroxycyclohexane-1-carboxyl-CoA + H2O <=> 3-Hydroxypimelyl-CoA + H+  (cytosol)
   Genes: SA14_RS23245 or WP_000425488.1

28. 6-oxocyclohex-1-ene-1-carbonyl-CoA hydrolase (decyclizing) (OCHCCOAH)
   6-Ketoxycyclohex-1-ene-1-carboxyl-CoA + 2 H2O <=> 3-Hydroxypimelyl-CoA + H+  (cytosol)
   Genes: WP_001098923.1 or SA14_RS24105

29. 4-hydroxy-5-phenyltetrahydro-1,3-oxazin-2-one:NAD+ oxidoreductase (HPTHOOR)
   4-Hydroxy-5-phenyltetrahydro-1,3-oxazin-2-one + NAD+ <=> 5-Phenyl-1,3-oxazinane-2,4-dione + H+ + NADH  (cytosol)
   Genes: SA14_RS18850 or SA14_RS26600 or WP_000864936.1 or WP_000152567.1 or SA14_RS19770

30. 3-Isopropylbut-3-enoyl-CoA thioesterase (IPBET)
   3-Isopropylbut-3-enoyl-CoA + H2O <=> 3-Isopropylbut-3-enoic acid + CoA + 2 H+  (cytosol)
   Genes: WP_000425488.1 or SA14_RS23245

31. 4-Isopropenyl-2-oxy-cyclohexanecarboxyl-CoA Hydrolase (IPOCHCCOAH)
   4-Isopropenyl-2-ketocyclohexane-1-carboxyl-CoA + H2O <=> 3-Isopropenylpimelyl-CoA + H+  (cytosol)
   Genes: SA14_RS24105 or WP_001098923.1

32. 2-Ketocyclohexane-1-carboxyl-CoA Hydrolase (KCHCCOAH)
   2-Oxocyclohexane-1-carbonyl-CoA + H2O <=> 2 H+ + Pimeloyl-CoA  (cytosol)
   Genes: SA14_RS23245 or WP_000425488.1

33. ATP:5-methyldeoxycytidine-5-phosphate phosphotransferase (MDOCPPT)
   ATP + Deoxy-5-methylcytidylate <=> 5-Methyldeoxycytidine diphosphate + ADP  (cytosol)
   Genes: WP_000224567.1

34. 3-Methylsalicylaldehyde: NAD+ Oxidoreductase (MSALDOR)
   H2O + 2-Hydroxy-3-methylbenzaldehyde + NAD+ <=> 3-Methylsalicylate + 2 H+ + NADH  (cytosol)
   Genes: WP_001289141.1 or SA14_RS13575 or WP_000799940.1

35. 1-Naphthaldehyde: NAD+ Oxidoreductase (NPTHALDOR)
   1-Naphthaldehyde + H2O + NAD+ <=> alpha-Naphthoic acid + 2 H+ + NADH  (cytosol)
   Genes: WP_000799940.1 or WP_001289141.1 or SA14_RS13575

36. 2-Naphthaldehyde: NAD+ Oxidoreductase (NPTHLTOR)
   2-Naphthaldehyde + H2O + NAD+ <=> beta-Naphthoic acid + 2 H+ + NADH  (cytosol)
   Genes: WP_001289141.1 or SA14_RS13575 or WP_000799940.1

37. 6-Oxo-2-hydroxy-7-(4-chlorophenyl)-3,8,8-trichloroocta-2E,4E,7E-trienoate hydrolase (OHTCOTH)
   6-Oxo-2-hydroxy-7-(4-chlorophenyl)-3,8,8-trichloroocta-2E,4E,7E- trienoate + H2O <=> 2-(4-Chlorophenyl)-3,3-dichloropropenoate + H+ + 2-Hydroxy-3-chloropenta-2,4-dienoate  (cytosol)
   Genes: WP_001098923.1 or SA14_RS24105

38. Penicillin hydrolase (PCNH)
   H2O + Penicillin <=> H+ + Penicilloic acid  (cytosol)
   Genes: SA14_RS17090

39. Penicillin G Hydrolase (PNCLNH)
   H2O + Penicillin G => Benzylpenicilloic acid + H+  (cytosol)
   Genes: SA14_RS17090

40. Paraoxon Hydrolase (POXNH)
   H2O + Paraoxon <=> 4-nitrophenolate + Diethylphosphoric acid + H+  (cytosol)
   Genes: SA14_RS20710 or WP_001079739.1

41. Parathion Hydrolase (PTHNH)
   H2O + Parathion <=> 4-nitrophenolate + Diethylthiophosphoric acid + H+  (cytosol)
   Genes: SA14_RS20710 or WP_001079739.1

42. 2-phenyl-1,3-propanediol monocarbamate:NAD+ oxidoreductase (PPDMCOR)
   2-Phenyl-1,3-propanediol monocarbamate + NAD+ <=> 3-Carbamoyl-2-phenylpropionaldehyde + H+ + NADH  (cytosol)
   Genes: SA14_RS18850 or SA14_RS26600 or WP_000864936.1 or SA14_RS19770 or WP_000152567.1

43. trans-3-Chloro-2-propene-1-ol:NAD+ oxidoreductase (TCLPOR)
   NAD+ + trans-3-Chloro-2-propene-1-ol <=> H+ + NADH + trans-3-Chloroallyl aldehyde  (cytosol)
   Genes: SA14_RS26600 or SA14_RS19770 or WP_000152567.1 or WP_000864936.1 or SA14_RS18850

44. 6-thioinosine 5-monophosphate:NAD+ oxidoreductase (TIMNPOR)
   6-Thioinosine 5-monophosphate + H2O + NAD+ <=> 6-Thioxanthine 5-monophosphate + H+ + NADH  (cytosol)
   Genes: WP_000944174.1

45. ATP:viomycin O-phosphotransferase (VMCNPT)
   ATP + Viomycin <=> ADP + H+ + O-Phosphoviomycin  (cytosol)
   Genes: WP_000002900.1 or SA14_RS17845